# Microbial metabolism in diverse environments - Metamycoplasma subdolum
KEGG pathway msud01120
Organism: Metamycoplasma subdolum (Prokaryotes > Bacteria > Mycoplasmatota > Metamycoplasma)
Derived from the reference map by orthology, which does not show that the pathway is active here.
Only part of this genome's gene assignments is listed here.
Class: Pathway map

Reactions
  3-Phospho-D-glyceroyl phosphate <=> D-Glyceraldehyde 3-phosphate. D-Glyceraldehyde 3-phosphate + Orthophosphate + NAD+ <=> 3-Phospho-D-glyceroyl phosphate + NADH + H+ (R01061, EC 1.2.1.12). Catalysed by glyceraldehyde 3-phosphate dehydrogenase (phosphorylating): gap (R9C05_00045).
  D-Glyceraldehyde 3-phosphate <=> Glycerone phosphate (R01015, EC 5.3.1.1). Catalysed by triosephosphate isomerase (TIM): R9C05_01400.
  Glycine <=> L-Serine. 5,10-Methylenetetrahydrofolate + Glycine + H2O <=> Tetrahydrofolate + L-Serine (R00945, EC 2.1.2.1). Catalysed by glycine hydroxymethyltransferase: glyA (R9C05_02515).
  2-Phospho-D-glycerate <=> Phosphoenolpyruvate. 2-Phospho-D-glycerate <=> Phosphoenolpyruvate + H2O (R00658, EC 4.2.1.11). Catalysed by enolase 1/2/3: eno (R9C05_00900).
  Pyruvate <=> Phosphoenolpyruvate. ATP + Pyruvate <=> ADP + Phosphoenolpyruvate (R00200, EC 2.7.1.40). Catalysed by pyruvate kinase: pyk (R9C05_00090).
  D-Fructose 6-phosphate <=> D-Erythrose 4-phosphate. D-Fructose 6-phosphate + Orthophosphate <=> Acetyl phosphate + D-Erythrose 4-phosphate + H2O (R00761, EC 4.1.2.22). Catalysed by xylulose-5-phosphate/fructose-6-phosphate phosphoketolase: R9C05_01605.
  L-Serine <=> 5,10-Methylenetetrahydromethanopterin. L-Serine + 5,6,7,8-Tetrahydromethanopterin <=> 5,10-Methylenetetrahydromethanopterin + Glycine + H2O (R09099, EC 2.1.2.1). Catalysed by glycine hydroxymethyltransferase: glyA.
  2-Phospho-D-glycerate <=> 3-Phospho-D-glycerate (R01518, EC 5.4.2.12). Catalysed by 2,3-bisphosphoglycerate-independent phosphoglycerate mutase: gpmI (R9C05_02410).
  Carbamoyl phosphate <=> Ammonia + CO2. ATP + Ammonia + HCO3- <=> ADP + Carbamoyl phosphate + H2O (R00150, EC 2.7.2.2). Catalysed by carbamate kinase: arcC (R9C05_00145).
  Ethanol <=> Acetaldehyde. Ethanol + NAD+ <=> Acetaldehyde + NADH + H+ (R00754, EC 1.1.1.1). Catalysed by alcohol dehydrogenase, propanol-preferring: adhP (R9C05_00980).
  trans-3-Chloro-2-propene-1-ol <=> trans-3-Chloroallyl aldehyde. trans-3-Chloro-2-propene-1-ol + NAD+ <=> trans-3-Chloroallyl aldehyde + NADH + H+ (R05233, EC 1.1.1.1). Catalysed by alcohol dehydrogenase, propanol-preferring: adhP.
  cis-3-Chloro-2-propene-1-ol <=> cis-3-Chloroallyl aldehyde. cis-3-Chloro-2-propene-1-ol + NAD+ <=> cis-3-Chloroallyl aldehyde + NADH + H+ (R05234, EC 1.1.1.1). Catalysed by alcohol dehydrogenase, propanol-preferring: adhP.
  1-Hydroxymethylnaphthalene <=> 1-Naphthaldehyde. 1-Hydroxymethylnaphthalene + NAD+ <=> 1-Naphthaldehyde + NADH + H+ (R06917, EC 1.1.1.1). Catalysed by alcohol dehydrogenase, propanol-preferring: adhP.
  (2-Naphthyl)methanol <=> 2-Naphthaldehyde. (2-Naphthyl)methanol + NAD+ <=> 2-Naphthaldehyde + NADH + H+ (R06927, EC 1.1.1.1). Catalysed by alcohol dehydrogenase, propanol-preferring: adhP.
